OptFlux repository model iYL1228: genome-scale metabolic model of Klebsiella pneumoniae subsp. pneumoniae MGH 78578

The model has 2262 reactions, 1658 metabolites and 1229 genes. Metabolites by compartment: cytoplasm 971, periplasm 398, extracellular 289.

Subsystems (reactions, genes):
- Exchange: 309, 7
- Transport, Outer Membrane Porin: 240, 6
- Glycerophospholipid Metabolism: 218, 21
- Tranpsort, Inner Membrane: 157, 140
- Cofactor and Prosthetic Group Biosynthesis: 151, 140
- Alternate Carbon Metabolism: 143, 129
- Cell Envelope Biosynthesis: 128, 51
- Nucleotide Salvage Pathway: 122, 60
- Transport, Inner Membrane: 93, 102
- Inorganic Ion Transport and Metabolism: 64, 63
- Lipopolysaccharide Biosynthesis / Recycling: 43, 30
- Membrane Lipid Metabolism: 41, 16
- Oxidative Phosphorylation: 38, 76
- Arginine and Proline Metabolism: 36, 43
- Murein Recycling: 33, 27
- Transport, Outer Membrane: 32, 21
- Purine and Pyrimidine Biosynthesis: 24, 22
- tRNA charging: 22, 24
- Glycolysis/Gluconeogenesis: 22, 32
- Tyrosine, Tryptophan, and Phenylalanine Metabolism: 21, 25
- Unassigned: 21, 28
- Methionine Metabolism: 21, 21
- Transport: 20, 9
- Valine, Leucine, and Isoleucine Metabolism: 18, 21
- Threonine and Lysine Metabolism: 17, 21
- Fatty Acid Biosynthesis: 15, 3
- Histidine Metabolism: 15, 14
- Vitamin B12 Metabolism: 14, 13
- Citric Acid Cycle: 13, 21
- Glycine and Serine Metabolism: 13, 12
- Cysteine Metabolism: 12, 23
- Pyruvate Metabolism: 10, 26
- Tyrosine metabolism: 10, 12
- Pentose Phosphate Pathway: 10, 14
- Murein Biosynthesis: 10, 9
- Benzoate degradation: 8, 13
- Alanine and Aspartate Metabolism: 8, 11
- Anaplerotic Reactions: 8, 9
- Inositol Metabolism: 6, 7
- Nitrogen Metabolism: 6, 4
- Pentose and Glucuronate Interconversions: 6, 6
- Purine Metabolism: 6, 9
- Folate Metabolism: 6, 8
- Methylglyoxal Metabolism: 5, 8
- Lysine Metabolism: 5, 5
- Starch and Sucrose Metabolism: 5, 9
- Glutamate Metabolism: 5, 7
- Butanoate Metabolism: 4, 2
- Glycine, Serine and threonine metabolism: 3, 1
- Phenylalanine Metabolism: 3, 10
- Glycerolipid Metabolism: 2, 7
- Tranport: 2, 1
- Glyoxylate Metabolism: 2, 2
- Glycerolipid metabolism: 2, 1
- Exchange and demand reactions: 2, 0
- Amino acid, ala: 1, 0
- Alanine Aspartate Metabolism: 1, 1
- Tranport, Inner Membrane: 1, 1
- Transport, Extracellular: 1, 1
- Glutamate metabolism: 1, 2
- Purine Metabolism, Transport: 1, 1
- Riboflavin Metabolism: 1, 1
- Nucleotide Metabolism: 1, 0
- Thiamine Metabolism: 1, 1
- Tryptophan metabolism: 1, 2
- Urea Cycle: 1, 3
- Reactions with no subsystem: 1, 0

Biomass reaction Biomass: 0.007 ADP-L-glycero-D-manno-heptose [cytoplasm] + 0.621 L-Alanine [cytoplasm] + 0.306 L-Arginine [cytoplasm] + 0.204 L-Asparagine [cytoplasm] + 0.31 L-Aspartate [cytoplasm] + 71.785 ATP [cytoplasm] + 0.0013 cardiolipin (tetrahexadecanoyl, n-C16:0) [periplasm] + 0.0004 cardiolipin (tetrahexadec-9-enoyl, n-C16:1) [periplasm] + 0.0002 cardiolipin (tetraoctadec-11-enoyl, n-C18:1) [periplasm] + 0.117 CTP [cytoplasm] + 0.078 L-Cysteine [cytoplasm] + 0.017 dATP [cytoplasm] + 0.022 dCTP [cytoplasm] + 0.022 dGTP [cytoplasm] + 0.142 dTDP-L-rhamnose [cytoplasm] + 0.017 dTTP [cytoplasm] + 0.011 D-Glucosamine 6-phosphate [cytoplasm] + 0.251 L-Glutamine [cytoplasm] + 0.304 L-Glutamate [cytoplasm] + 0.539 Glycine [cytoplasm] + 0.124 GTP [cytoplasm] + 66.5191 H2O [cytoplasm] + 0.089 L-Histidine [cytoplasm] + 0.199 L-Isoleucine [cytoplasm] + 0.005 3-Deoxy-D-manno-2-octulosonate [cytoplasm] + 0.383 L-Leucine [cytoplasm] + 0.0204 2,3,2'3'-Tetrakis(beta-hydroxymyristoyl)-D-glucosaminyl-1,6-beta-D-glucosamine 1,4'-bisphosphate [cytoplasm] + 0.239 L-Lysine [cytoplasm] + 0.053 D-Mannose 1-phosphate [cytoplasm] + 0.095 L-Methionine [cytoplasm] + 0.011 two disacharide linked murein units, pentapeptide crosslinked tetrapeptide (A2pm->D-ala) (middle of chain) [periplasm] + 0.02952 phosphatidylethanolamine (dihexadecanoyl, n-C16:0) [periplasm] + 0.01148 phosphatidylethanolamine (dihexadecanoyl, n-C16:0) [cytoplasm] + 0.00936 phosphatidylethanolamine (dihexadec-9enoyl, n-C16:1) [periplasm] + 0.00364 phosphatidylethanolamine (dihexadec-9enoyl, n-C16:1) [cytoplasm] + 0.00576 phosphatidylethanolamine (dioctadec-11-enoyl, n-C18:1) [periplasm] + 0.00224 phosphatidylethanolamine (dioctadec-11-enoyl, n-C18:1) [cytoplasm] + 0.001015 Phosphatidylglycerol (dihexadecanoyl, n-C16:0) [periplasm] + 0.001185 Phosphatidylglycerol (dihexadecanoyl, n-C16:0) [cytoplasm] + 0.000323 Phosphatidylglycerol (dihexadec-9-enoyl, n-C16:1) [periplasm] + 0.000377 Phosphatidylglycerol (dihexadec-9-enoyl, n-C16:1) [cytoplasm] + 0.000185 Phosphatidylglycerol (dioctadec-11-enoyl, n-C18:1) [periplasm] + 0.000215 Phosphatidylglycerol (dioctadec-11-enoyl, n-C18:1) [cytoplasm] + 0.211 L-Phenylalanine [cytoplasm] + 0.191 L-Proline [cytoplasm] + 0.444 L-Serine [cytoplasm] + 0.265 L-Threonine [cytoplasm] + 0.066 L-Tryptophan [cytoplasm] + 0.0408 tetradecanoate (n-C14:0) [cytoplasm] + 0.066 L-Tyrosine [cytoplasm] + 0.003 UDPglucose [cytoplasm] + 0.076 UDPgalactose [cytoplasm] + 0.001 UDPgalacturonate [cytoplasm] + 0.107 UTP [cytoplasm] + 0.319 L-Valine [cytoplasm] => 71.7 ADP [cytoplasm] + 71.7 H+ [cytoplasm] + 71.7 Phosphate [cytoplasm] + 0.51169 Diphosphate [cytoplasm]